1122984.13 (emmamglass/PATHGENN): Vitamin B6 metabolism
Organism: Prevotella intermedia ATCC 25611 = DSM 20706
3 reactions and 3 genes.
The model file names no subsystems; reactions are grouped by the subsystem or pathway that their identifiers have in BiGG, VMH, KEGG or MetaCyc, so a group may be only a fragment of its pathway.
Gene identifiers with a prefix, such as rhj:HZY79_12550, appear to be sequence matches in KEGG and can belong to other species.

1. NAD-dependent threonine 4-phosphate dehydrogenase (rxn03951_c), EC 1.1.1.262
   4-(Phosphonooxy)-threonine + NAD <=> 2-Amino-3-oxo-4-phosphonooxybutyrate + NADH + H+  (cytosol)
   Genes: rhj:HZY79_12550 or pit:PIN17_A1189

2. rxn05116 (rxn05116_c)
   H+ + 2-Amino-3-oxo-4-phosphonooxybutyrate => 3-Amino-2-oxopropyl phosphate + CO2  (cytosol)
   Genes: rhj:HZY79_12550 or pit:PIN17_A1189

3. O-Phospho-4-hydroxy-L-threonine:2-oxoglutarate aminotransferase (rxn03445_c), EC 2.6.1.52
   4-(Phosphonooxy)-threonine + 2-Oxoglutarate <=> 2-Oxo-3-hydroxy-4-phosphobutanoate + L-Glutamate  (cytosol)
   Genes: pit:PIN17_A1252